A KEGG organism pathway
Organism: Spiroplasma sp. TU-14 (Prokaryotes > Bacteria > Mycoplasmatota > Spiroplasma)
The steps and any description are KEGG's general ones. This genome's genes are matched to them by orthology.

Reactions
Dihydropteroate => Dihydrofolate. ATP + Dihydropteroate + L-Glutamate <=> ADP + Orthophosphate + Dihydrofolate (R02237, EC 6.3.2.12, 6.3.2.17). Catalysed by dihydrofolate synthase / folylpolyglutamate synthase: folC (STU14_v1c01430).
Dihydrofolate <=> Tetrahydrofolate. Tetrahydrofolate + NAD+ <=> Dihydrofolate + NADH + H+ (R00936, EC 1.5.1.3). Catalysed by dihydrofolate reductase: dfrA (STU14_v1c03790).
Dihydrofolate <=> Tetrahydrofolate. Tetrahydrofolate + NADP+ <=> Dihydrofolate + NADPH + H+ (R00939, EC 1.5.1.3). Catalysed by dihydrofolate reductase: dfrA.
Dihydrofolate <=> Folate. Dihydrofolate + NAD+ <=> Folate + NADH + H+ (R02235, EC 1.5.1.3). Catalysed by dihydrofolate reductase: dfrA.
Folate => Tetrahydrofolate. Tetrahydrofolate + 2 NAD+ <=> Folate + 2 NADH + 2 H+ (R00937, EC 1.5.1.3). Catalysed by dihydrofolate reductase: dfrA.
Tetrahydrofolate <=> THF-L-glutamate. ATP + Tetrahydrofolate + L-Glutamate <=> ADP + Orthophosphate + THF-L-glutamate (R00942, EC 6.3.2.17). Catalysed by dihydrofolate synthase / folylpolyglutamate synthase: folC.
Folate => Tetrahydrofolate. Tetrahydrofolate + 2 NADP+ <=> Folate + 2 NADPH + 2 H+ (R00940, EC 1.5.1.3). Catalysed by dihydrofolate reductase: dfrA.
Dihydrofolate <=> Folate. Dihydrofolate + NADP+ <=> Folate + NADPH + H+ (R02236, EC 1.5.1.3). Catalysed by dihydrofolate reductase: dfrA.
7,8-Dihydrobiopterin => Tetrahydrobiopterin. Tetrahydrobiopterin + NADP+ <=> 7,8-Dihydrobiopterin + NADPH + H+ (R11765, EC 1.5.1.3). Catalysed by dihydrofolate reductase: dfrA.
THF-polyglutamate <=> THF-polyglutamate. ATP + THF-polyglutamate(n) + L-Glutamate <=> ADP + Orthophosphate + THF-polyglutamate(n+1) (R04241, EC 6.3.2.17). Catalysed by dihydrofolate synthase / folylpolyglutamate synthase: folC.

This pathway is Folate biosynthesis - Spiroplasma sp. TU-14.
KEGG pathway spit00790
Class: Metabolism > Metabolism of cofactors and vitamins
